One subsystem of 1382925.3 (emmamglass/PATHGENN), a genome-scale metabolic model of Helicobacter pylori oki673: 3 reactions and 1 gene.
The model file names no subsystems; reactions are grouped by the subsystem or pathway that their identifiers have in BiGG, VMH, KEGG or MetaCyc, so a group may be only a fragment of its pathway.
The model names genes by KEGG entries, such as hya:HY04AAS1_1631. These are probably homologs, not this organism's own genes.

reaction | equation | compartment | EC | gene rule | PMID
2-phenyl-1,3-propanediol monocarbamate:NAD+ oxidoreductase | 2-Phenyl-1,3-propanediol monocarbamate + NAD <-> 3-Carbamoyl-2-phenylpropionaldehyde + NADH + H+ | cytosol | 1.1.1.1 | hya:HY04AAS1_1631 | -
4-hydroxy-5-phenyltetrahydro-1,3-oxazin-2-one:NAD+ oxidoreductase | 4-Hydroxy-5-phenyltetrahydro-1,3-oxazin-2-one + NAD -> 5-Phenyl-1,3-oxazinane-2,4-dione + NADH + H+ | cytosol | 1.1.1.1 | hya:HY04AAS1_1631 | -
alcophosphamide:NAD+ oxidoreductase | Aldophosphamide + NADH + H+ <-> Alcophosphamide + NAD | cytosol | 1.1.1.1 | hya:HY04AAS1_1631 | -

Subsystem: Drug metabolism - cytochrome P450